One subsystem of iAN1128_hydrogen (SBGlab/PROMICON), a genome-scale metabolic model of an organism or community that the file does not name: 4 reactions and 8 genes.
The model file names no subsystems; reactions are grouped by the subsystem or pathway that their identifiers have in BiGG, VMH, KEGG or MetaCyc, so a group may be only a fragment of its pathway.

reaction | equation | compartment | EC | gene rule | PMID
D-Fructose-1,6-bisphosphate D-glyceraldehyde-3-phosphate-lyase | D-Fructose1,6-bisphosphate <-> Glyceronephosphate + D-Glyceraldehyde3-phosphate | cytosol | - | RPA0940 or RPA4642 | -
D-Fructose-1,6-bisphosphate 1-phosphohydrolase | D-Fructose1,6-bisphosphate + H2O -> D-Fructose6-phosphate + Orthophosphate | cytosol | - | RPA2505 or RPA4645 | -
carbon-monoxide,water:ferredoxin oxidoreductase | Oxidized ferredoxin + Carbon monoxide + H2O <-> Reduced ferredoxin + CO2 + 3 H | cytosol | - | RPA4666 and RPA4667 and RPA4668 | -
S-(hydroxymethyl)glutathione dehydrogenase | NAD + S-(Hydroxymethyl)glutathione <-> NADH + S-Formylglutathione + H | cytosol | - | RPA1955 | -

Subsystem: Methane metabolism